CoA synthesis in Klebsiella pneumoniae UHKPC 52
Subsystem of AGORA2 Klebsiella pneumoniae UHKPC 52, a genome-scale metabolic model of Klebsiella pneumoniae UHKPC 52, version 2.01. It holds 13 reactions and 20 genes.
Reactions are grouped by the subsystem they have in other AGORA2 strains.

1. ATP:Pantothenate 4-Phosphotransferase (r0578), EC 2.7.1.33
   ATP + pantetheine <=> ADP + H+ + Pantetheine 4-phosphate  (cytoplasm)
   Genes: Y974_RS09380

2. Phosphopantetheine Adenylyltransferase (Ec 2.7.7.3) (PTPAT)
   ATP + H+ + Pantetheine 4-phosphate => Dephospho-CoA + Diphosphate  (cytoplasm)
   Genes: WP_002922501.1 or Y974_RS11215

3. Dephospho Coenzyme A Kinase (DPCOAK), EC 2.7.1.24
   ATP + Dephospho-CoA => ADP + CoA + H+  (cytoplasm)
   Genes: WP_002888649.1 or Y974_RS06330

4. 2 dehydropantoate formaldehyde lyase 3 methyl 2 oxobutanoate forming (2DHPL)
   2-Dehydropantoate <=> 3-methyl-2-oxobutanoate + formaldehyde  (cytoplasm)
   Genes: Y974_RS09205

5. 3-methyl-2-oxobutanoate hydroxymethyltransferase (MOHMT), EC 2.1.2.11
   3-methyl-2-oxobutanoate + H2O + 5,10-Methylenetetrahydrofolate => 2-Dehydropantoate + 5,6,7,8-Tetrahydrofolate  (cytoplasm)
   Genes: WP_002888841.1 or Y974_RS06140 or Y974_RS09205

6. 2 dehydropantoate 2 reductase (DPRr), EC 1.1.1.169
   2-Dehydropantoate + H+ + NADPH <=> NADP+ + (R)-Pantoate  (cytoplasm)
   Genes: WP_002883178.1 or Y974_RS09775 or WP_004151586.1 or Y974_RS23905 or WP_002891462.1 or Y974_RS04925 or WP_002891462.1 or Y974_RS23905 or WP_004151586.1 or Y974_RS04925

7. pantothenate synthase (PANTS), EC 6.3.2.1
   beta-alanine + ATP + (R)-Pantoate => AMP + H+ + (R)-Pantothenate + Diphosphate  (cytoplasm)
   Genes: WP_002888835.1 or Y974_RS06145

8. Pantothenate Kinase (PNTK), EC 2.7.1.33
   ATP + (R)-Pantothenate => D-4-Phosphopantothenate + ADP + H+  (cytoplasm)
   Genes: Y974_RS09380 or Y974_RS09380

9. Phosphopantothenate-Cysteine Ligase (PPNCL3), EC 6.3.2.-, 6.3.2.5
   D-4-Phosphopantothenate + ATP + L-cysteine => N-((R)-4-Phosphopantothenoyl)-L-cysteine + AMP + H+ + Diphosphate  (cytoplasm)
   Genes: Y974_RS11190

10. Phosphopantothenoylcysteine Decarboxylase (PPCDC), EC 4.1.1.36
   N-((R)-4-Phosphopantothenoyl)-L-cysteine + H+ => CO2 + Pantetheine 4-phosphate  (cytoplasm)
   Genes: (WP_002922591.1 or Y974_RS11190) and Y974_RS11190

11. (R)-4-Phosphopantothenate:L-Cysteine Ligase Ec:6.3.2.5 (r0671)
   D-4-Phosphopantothenate + CTP + L-cysteine => N-((R)-4-Phosphopantothenoyl)-L-cysteine + CMP + H+ + Diphosphate  (cytoplasm)
   Genes: Y974_RS11190

12. acyl-carrier protein synthase (ACPS1), EC 2.7.8.7
   apoprotein + CoA => acyl carrier protein + H+ + adenosine 3,5-bismonophosphate(4-)  (cytoplasm)
   Genes: Y974_RS16785

13. [acyl-carrier-protein] phosphodiesterase (ACPpds), EC 3.1.4.14
   acyl carrier protein + H2O => apoprotein + H+ + Pantetheine 4-phosphate  (cytoplasm)
   Genes: Y974_RS05040

Genes: Y974_RS09205, Y974_RS16785, Y974_RS05040, WP_002888649.1, Y974_RS06330, WP_002883178.1, Y974_RS09775, WP_004151586.1, Y974_RS23905, WP_002891462.1, Y974_RS04925, WP_002888841.1, Y974_RS06140, WP_002888835.1, Y974_RS06145, Y974_RS09380, WP_002922591.1, Y974_RS11190, WP_002922501.1, Y974_RS11215